Fatty acid oxidation in Helicobacter pylori Hp H 36
Subsystem of AGORA2 Helicobacter pylori Hp H 36, a genome-scale metabolic model of Helicobacter pylori Hp H 36, version 2.01. It holds 9 reactions and 7 genes.
Reactions are grouped by the subsystem they have in other AGORA2 strains.

reaction | equation | compartment | EC | gene rule | PMID
ACACT2r: acetyl-CoA C-acyltransferase (butanoyl-CoA) (r) | Acetyl-CoA + Butanoyl-CoA ⇌ 3-Oxohexanoyl-CoA + CoA | cytoplasm | 2.3.1.16 | AYS58_RS04490 or AYS58_RS04490 or WP_001006835.1 | -
ACACT3r: acetyl-CoA C-acyltransferase (hexanoyl-CoA) (r) | Acetyl-CoA + Hexanoyl-CoA (n-C6:0CoA) ⇌ 3-Oxooctanoyl-CoA + CoA | cytoplasm | 2.3.1.16 | AYS58_RS04490 | -
ACACT4r: acetyl-CoA C-acyltransferase (octanoyl-CoA) (r) | Acetyl-CoA + Octanoyl-CoA (n-C8:0CoA) ⇌ 3-Oxodecanoyl-CoA + CoA | cytoplasm | 2.3.1.16 | AYS58_RS04490 | -
ACACT5r: acetyl-CoA C-acyltransferase (decanoyl-CoA) (r) | Acetyl-CoA + Decanoyl-CoA (n-C10:0CoA) ⇌ 3-Oxododecanoyl-CoA + CoA | cytoplasm | 2.3.1.16 | AYS58_RS04490 | -
ACACT6r: acetyl-CoA C-acyltransferase (dodecanoyl-CoA) (r) | Acetyl-CoA + Dodecanoyl-CoA (n-C12:0CoA) ⇌ 3-Oxotetradecanoyl-CoA + CoA | cytoplasm | 2.3.1.16 | AYS58_RS04490 | -
ACACT7r: acetyl-CoA C-acyltransferase (tetradecanoyl-CoA) (r) | Acetyl-CoA + Tetradecanoyl-CoA (n-C14:0CoA) ⇌ 3-oxopalmitoyl-CoA(4-) + CoA | cytoplasm | 2.3.1.16 | AYS58_RS04490 | -
ACAH: O-Acylcarnitine acylhydrolase | H2O + O-Acylcarnitine ⇌ R total + L-Carnitine + H+ | cytoplasm | - | WP_000542129.1 | -
ACOATA: Acetyl Coenzyme A Acp Transacylase | acyl carrier protein + Acetyl-CoA ⇌ Acetyl-ACP + CoA | cytoplasm | 2.3.1.38 | AYS58_RS03805 and AYS58_RS01565 | -
PCOAAT: Palmitoyl-CoA:retinol O-acyltransferase | O2 + Palmitoyl-CoA (n-C16:0CoA) + All-trans-Retinol → Retinyl Palmitate + CoA + H2O | cytoplasm | - | AYS58_RS04975 or WP_001191494.1 | -

Genes: AYS58_RS04490, WP_001006835.1, WP_000542129.1, AYS58_RS03805, AYS58_RS01565, AYS58_RS04975, WP_001191494.1